# RNA degradation - Francisella philomiragia O#319-067
KEGG pathway fpx03018
Organism: Francisella philomiragia O#319-067 (Prokaryotes > Bacteria > other Gammaproteobacteria > Francisella)
Projected from a reference pathway through KEGG orthologs, so not all of it need apply to this organism.
Class: Genetic Information Processing > Folding, sorting and degradation

## Genes
- KU46_254: NUDIX domain protein [K08311; EC 3.6.1.-]
- KU46_1874: ribonuclease, Rne/Rng family domain protein [K08300; EC 3.1.26.12]
- eno (KU46_1157): phosphopyruvate hydratase [K01689; EC 4.2.1.11]
- eno (KU46_1387): phosphopyruvate hydratase [K01689; EC 4.2.1.11]
- pnp (KU46_1145): polyribonucleotide nucleotidyltransferase [K00962; EC 2.7.7.8]
- KU46_1513: DEAD/DEAH box helicase family protein [K11927; EC 5.6.2.7]
- rnr (KU46_99): ribonuclease R [K12573; EC 3.1.13.1]
- KU46_1441: hypothetical protein [K05592; EC 5.6.2.7]
- KU46_1862: hypothetical protein [K05592; EC 5.6.2.7]
- rho (KU46_40): transcription termination factor Rho [K03628]
- dnaK (KU46_1905): chaperone protein DnaK [K04043]
- groL (KU46_216): chaperonin GroL [K04077; EC 5.6.1.7]
- hfq (KU46_1763): RNA chaperone Hfq [K03666]
- ppk2 (KU46_109): polyphosphate kinase 2 [K22468; EC 2.7.4.34]
